EMBL GEMs Prevotella amnii DSM 23384 JCM 14753: Transport, Outer Membrane Porin
Organism: Prevotella amnii DSM 23384 JCM 14753
57 reactions and 2 genes.
The model file names no subsystems; reactions are grouped by the subsystem or pathway that their identifiers have in BiGG, VMH, KEGG or MetaCyc, so a group may be only a fragment of its pathway.

1. LalaDgluMdap (tripeptide) transport via diffusion (extracellular to periplasm)
   L-alanine-D-glutamate-meso-2,6-diaminoheptanedioate [extracellular space] ⇌ L-alanine-D-glutamate-meso-2,6-diaminoheptanedioate [periplasm]

2. Acetate transport via diffusion (extracellular to periplasm)
   Acetate [extracellular space] ⇌ Acetate [periplasm]
   Genes: WP_019036078.1

3. Adenine transport via diffusion (extracellular to periplasm)
   Adenine [extracellular space] ⇌ Adenine [periplasm]

4. GlcNAc-anhMurNAc transport via diffusion (extracellular to periplasm)
   N-Acetyl-D-glucosamine(anhydrous)N-Acetylmuramic acid [extracellular space] ⇌ N-Acetyl-D-glucosamine(anhydrous)N-Acetylmuramic acid [periplasm]

5. L-asparagine transport via diffusion (extracellular to periplasm)
   L-Asparagine [extracellular space] ⇌ L-Asparagine [periplasm]

6. Arsenite transport via diffusion (extracellular to periplasm)
   Arsenite [extracellular space] ⇌ Arsenite [periplasm]

7. Calcium (Ca+2) transport via diffusion (extracellular to periplasm), EC 3.6.3.8
   Calcium [extracellular space] ⇌ Calcium [periplasm]
   Genes: WP_019036078.1

8. Cadmium (Cd+2) transport via diffusion (extracellular to periplasm)
   Cadmium [extracellular space] ⇌ Cadmium [periplasm]
   Genes: WP_019036078.1

9. Chloride (Cl-1) transport via diffusion (extracellular to periplasm)
   Chloride [extracellular space] ⇌ Chloride [periplasm]
   Genes: WP_019036078.1

10. CO2 transport via diffusion (extracellular to periplasm)
   CO2 [extracellular space] ⇌ CO2 [periplasm]
   Genes: WP_019036078.1

11. Cobalt (Co+2) transport via diffusion (extracellular to periplasm)
   Co2+ [extracellular space] ⇌ Co2+ [periplasm]
   Genes: WP_019036078.1

12. Copper (Cu+2) transport via diffusion (extracellular to periplasm)
   Cu2+ [extracellular space] ⇌ Cu2+ [periplasm]
   Genes: WP_019036078.1

13. DAMP transport via diffusion (extracellular to periplasm)
   DAMP [extracellular space] ⇌ DAMP [periplasm]

14. Decanoate transport via diffusion (extracellular to periplasm)
   Decanoate (n-C10:0) [extracellular space] ⇌ Decanoate (n-C10:0) [periplasm]

15. DCMP transport via diffusion (extracellular to periplasm)
   DCMP [extracellular space] ⇌ DCMP [periplasm]

16. DGMP transport via diffusion (extracellular to periplasm)
   DGMP [extracellular space] ⇌ DGMP [periplasm]

17. DIMP transport via diffusion (extracellular to periplasm)
   DIMP [extracellular space] ⇌ DIMP [periplasm]

18. DUMP transport via diffusion (extracellular to periplasm)
   DUMP [extracellular space] ⇌ DUMP [periplasm]

19. Ethanol transport via diffusion (extracellular to periplasm)
   Ethanol [extracellular space] ⇌ Ethanol [periplasm]
   Genes: WP_019036078.1

20. Iron (II) transport via diffusion (extracellular to periplasm)
   Fe2+ [extracellular space] ⇌ Fe2+ [periplasm]
   Genes: WP_019036078.1

21. Iron (III) transport via diffusion (extracellular to periplasm)
   Fe3+ [extracellular space] ⇌ Fe3+ [periplasm]
   Genes: WP_019036078.1

22. Formate transport via diffusion (extracellular to periplasm)
   Formate [extracellular space] ⇌ Formate [periplasm]
   Genes: WP_019036078.1

23. Glycero-3-phosphoethanolamine transport via diffusion (extracellular to periplasm)
   Sn-Glycero-3-phosphoethanolamine [extracellular space] ⇌ Sn-Glycero-3-phosphoethanolamine [periplasm]

24. D-galactose transport via diffusion (extracellular to periplasm)
   D-Galactose [extracellular space] ⇌ D-Galactose [periplasm]

25. Glucose transport via diffusion (extracellular to periplasm)
   D-Glucose [extracellular space] ⇌ D-Glucose [periplasm]

26. D-glucuronat transport via diffusion (extracellular to periplasm)
   D-Glucuronate [extracellular space] ⇌ D-Glucuronate [periplasm]
   Genes: WP_019036078.1

27. Glycerol transport via diffusion (extracellular to periplasm)
   Glycerol [extracellular space] ⇌ Glycerol [periplasm]
   Genes: WP_019036078.1

28. GMP transport via diffusion (extracellular to periplasm)
   GMP [extracellular space] ⇌ GMP [periplasm]

29. H2O transport via diffusion (extracellular to periplasm)
   H2O [extracellular space] ⇌ H2O [periplasm]
   Genes: WP_019036078.1 (can also be spontaneous)

30. Hydrogen transport via diffusion (extracellular to periplasm)
   H2 [extracellular space] ⇌ H2 [periplasm]
   Genes: WP_019036078.1

31. Proton transport via diffusion (extracellular to periplasm)
   H+ [extracellular space] ⇌ H+ [periplasm]
   Genes: WP_019036078.1

32. Hexanoate transport via diffusion (extracellular to periplasm)
   Hexanoate (n-C6:0) [extracellular space] ⇌ Hexanoate (n-C6:0) [periplasm]

33. Hypoxanthine transport via diffusion (extracellular to periplasm)
   Hypoxanthine [extracellular space] ⇌ Hypoxanthine [periplasm]
   Genes: WP_019036078.1

34. L-isoleucine transport via diffusion (extracellular to periplasm)
   L-Isoleucine [extracellular space] ⇌ L-Isoleucine [periplasm]
   Genes: WP_019036078.1

35. Potassium transport via diffusion (extracellular to periplasm)
   Potassium [extracellular space] ⇌ Potassium [periplasm]
   Genes: WP_019036078.1

36. L-alanyl-L-glutamate transport via diffusion (extracellular to periplasm)
   L-alanine-L-glutamate [extracellular space] ⇌ L-alanine-L-glutamate [periplasm]

37. L-leucine transport via diffusion (extracellular to periplasm)
   L-Leucine [extracellular space] ⇌ L-Leucine [periplasm]
   Genes: WP_019036078.1

38. Methanol transport via diffusion (extracellular to periplasm)
   Methanol [extracellular space] ⇌ Methanol [periplasm]
   Genes: WP_019036078.1

39. Magnesium (Mg+2) transport via diffusion (extracellular to periplasm)
   Magnesium [extracellular space] ⇌ Magnesium [periplasm]
   Genes: WP_019036078.1

40. Manganese (Mn+2) transport via diffusion (extracellular to periplasm)
   Mn2+ [extracellular space] ⇌ Mn2+ [periplasm]
   Genes: WP_019036078.1

41. Sodium transport via diffusion (extracellular to periplasm)
   Sodium [extracellular space] ⇌ Sodium [periplasm]
   Genes: WP_019036078.1

42. Ammonia transport via diffusion (extracellular to periplasm)
   Ammonium [extracellular space] ⇌ Ammonium [periplasm]
   Genes: WP_019036078.1 (can also be spontaneous)

43. Nickel transport via diffusion (extracellular to periplasm)
   Nickel [extracellular space] ⇌ Nickel [periplasm]
   Genes: WP_019036078.1

44. Nitrite transport via diffusion (extracellular to periplasm)
   Nitrite [extracellular space] ⇌ Nitrite [periplasm]
   Genes: WP_019036078.1

45. Nitrate transport via diffusion (extracellular to periplasm)
   Nitrate [extracellular space] ⇌ Nitrate [periplasm]
   Genes: WP_019036078.1

46. Octanoate transport via diffusion (extracellular to periplasm)
   Octanoate (n-C8:0) [extracellular space] ⇌ Octanoate (n-C8:0) [periplasm]

47. Phosphate transport via diffusion (extracellular to periplasm)
   Phosphate [extracellular space] ⇌ Phosphate [periplasm]
   Genes: WP_019036078.1

48. Propionate transport via diffusion
   Propionate (n-C3:0) [extracellular space] ⇌ Propionate (n-C3:0) [periplasm]
   Genes: WP_019036078.1

49. L-Prolinylglycine transport via diffusion (extracellular to periplasm)
   L-Prolinylglycine [extracellular space] ⇌ L-Prolinylglycine [periplasm]

50. Putrescine transport via diffusion (extracellular to periplasm)
   Putrescine [extracellular space] ⇌ Putrescine [periplasm]

51. Pyruvate transport via diffusion (extracellular to periplasm)
   Pyruvate [extracellular space] ⇌ Pyruvate [periplasm]
   Genes: WP_019036078.1

52. D-tartrate transport via diffusion (extracellular to periplasm)
   D-tartrate [extracellular space] ⇌ D-tartrate [periplasm]

53. UDPgalactose transport via diffusion (extracellular to periplasm)
   UDPgalactose [extracellular space] ⇌ UDPgalactose [periplasm]

54. UDPglucose transport via diffusion (extracellular to periplasm)
   UDPglucose [extracellular space] ⇌ UDPglucose [periplasm]

55. Urea transport via diffusion (extracellular to periplasm)
   Urea [extracellular space] ⇌ Urea [periplasm]
   Genes: WP_008450199.1

56. L-valine transport via diffusion (extracellular to periplasm)
   L-Valine [extracellular space] ⇌ L-Valine [periplasm]
   Genes: WP_019036078.1

57. Zinc (Zn+2) transport via diffusion (extracellular to periplasm)
   Zinc [extracellular space] ⇌ Zinc [periplasm]
   Genes: WP_019036078.1